Tryptophan metabolism in Slackia exigua ATCC 700122
Subsystem of AGORA 1.03 Slackia exigua ATCC 700122, a genome-scale metabolic model of Slackia exigua ATCC 700122. It holds 4 reactions and 2 genes.

reaction | equation | compartment | EC | gene rule | PMID
tryptophan synthase (indoleglycerol phosphate) | C-(3-Indolyl)-glycerol 3-phosphate + L-serine => Glyceraldehyde 3-phosphate + H2O + L-tryptophan | cytosol | 4.2.1.20 | 649764.3.peg.834 | -
tryptophan transaminase | 2-Oxoglutarate + L-tryptophan <=> L-glutamate(1-) + Indolepyruvate | cytosol | 2.6.1.27 | 649764.3.peg.1487 | -
tryptophan synthase (indoleglycerol phosphate) | C-(3-Indolyl)-glycerol 3-phosphate => Glyceraldehyde 3-phosphate + Indole | cytosol | 4.1.2.8, 4.2.1.20 | 649764.3.peg.834 | -
tryptophan synthase (indole) | Indole + L-serine => H2O + L-tryptophan | cytosol | 4.2.1.122, 4.2.1.20 | 649764.3.peg.834 | -